Path2Models BMID000000142212: Biosynthesis of siderophore group nonribosomal peptides
Organism: Staphylococcus aureus subsp. aureus 11819-97
1 reaction and 1 gene.
The model assigns no subsystems; reactions are grouped by the KEGG pathway of their KEGG reaction, so a group may be only a fragment of its pathway. Arrows are two-way because the pipeline did not curate directions.

1. chorismate hydroxymutase (MNXR3070_i), EC 5.4.4.2, 5.4.99.6
   chorismate(2-) <-> isochorismate(2-)  (intracellular)
   Genes: MS7_1000